Cardiolipin Biosynthesis CL(a-13:0/i-13:0/a-17:0/a-21:0)[rac] (PW448232)

Organism: Mus musculus
Category: Metabolic
Propagated by homology from PW386909

Description
Cardiolipin (CL) is an important component of the inner mitochondrial membrane where it constitutes about 20% of the total lipid composition. It is essential for the optimal function of numerous enzymes that are involved in mitochondrial energy metabolism (Wikipedia). Cardiolipin biosynthesis occurs mainly in the mitochondria, but there also exists an alternative synthesis route for CDP-diacylglycerol that takes place in the endoplasmic reticulum. This second route may supplement this pathway. All membrane-localized enzymes are coloured dark green in the image. First, dihydroxyacetone phosphate (or glycerone phosphate) from glycolysis is used by the cytosolic enzyme glycerol-3-phosphate dehydrogenase [NAD(+)] to synthesize sn-glycerol 3-phosphate. Second, the mitochondrial outer membrane enzyme glycerol-3-phosphate acyltransferase esterifies an acyl-group to the sn-1 position of sn-glycerol 3-phosphate to form 1-acyl-sn-glycerol 3-phosphate (lysophosphatidic acid or LPA). Third, the enzyme 1-acyl-sn-glycerol-3-phosphate acyltransferase converts LPA into phosphatidic acid (PA or 1,2-diacyl-sn-glycerol 3-phosphate) by esterifying an acyl-group to the sn-2 position of the glycerol backbone. PA is then transferred to the inner mitochondrial membrane to continue cardiolipin synthesis. Fourth, magnesium-dependent phosphatidate cytidylyltransferase catalyzes the conversion of PA into CDP-diacylglycerol. Fifth, CDP-diacylglycerol--glycerol-3-phosphate 3-phosphatidyltransferase synthesizes phosphatidylglycerophosphate (PGP). Sixth, phosphatidylglycerophosphatase and protein-tyrosine phosphatase dephosphorylates PGP to form phosphatidylglycerol (PG). Last, cardiolipin synthase catalyzes the synthesis of cardiolipin by transferring a phosphatidyl group from a second CDP-diacylglycerol to PG. It requires a divalent metal cation cofactor.

Reactions among these elements
1. Dihydroxyacetone phosphate + NADH => Glycerol 3-phosphate + NAD; enzyme: Glycerol-3-phosphate dehydrogenase [NAD(+)], cytoplasmic (Gpd1)
2. Anteisotridecanoyl-CoA + Glycerol 3-phosphate => Coenzyme A + LysoPA(a-13:0/0:0); enzyme: Glycerol-3-phosphate acyltransferase
3. LysoPA(a-13:0/0:0) + Isotridecanoyl-CoA => PA(a-13:0/i-13:0) + Coenzyme A; enzyme: 1-Acyl-sn-glycerol-3-phosphate acyltransferase epsilon
4. Cytidine triphosphate + PA(a-13:0/i-13:0) => Pyrophosphate + CDP-DG(a-13:0/i-13:0); enzyme: Phosphatidate cytidylyltransferase 2
5. CDP-DG(a-13:0/i-13:0) + Glycerol 3-phosphate => PGP(a-13:0/i-13:0) + Cytidine monophosphate; enzyme: CDP-diacylglycerol--glycerol-3-phosphate 3-phosphatidyltransferase, mitochondrial

Proteins
Glycerol-3-phosphate dehydrogenase [NAD(+)], cytoplasmic (Gpd1, P13707); Glycerol-3-phosphate dehydrogenase [NAD(+)], cytoplasmic (Gpd1, Q5DTS5); 1-Acyl-sn-glycerol-3-phosphate acyltransferase epsilon (Agpat5, Q9D1E8); 1-acyl-sn-glycerol-3-phosphate acyltransferase epsilon (Agpat5, Q8CGN6); Phosphatidate cytidylyltransferase 2 (Cds2, Q99L43); Phosphatidate cytidylyltransferase 2 (Cds2, Q6NSU1); CDP-diacylglycerol--glycerol-3-phosphate 3-phosphatidyltransferase, mitochondrial (Pgs1, Q8BHF7); CDP-diacylglycerol--glycerol-3-phosphate 3-phosphatidyltransferase, mitochondrial (Pgs1, Q8R4R7); Phosphatidylglycerophosphatase and protein-tyrosine phosphatase 1 (Ptpmt1, Q66GT5); Phosphatidylglycerophosphatase and protein-tyrosine phosphatase 1 (Ptpmt1, Q9D622); Glycerol-3-phosphate acyltransferase; Cardiolipin synthase

Genes in the diagram
Gpam, Crls1

Metabolites
Anteisotridecanoyl-CoA; CDP-DG(a-13:0/i-13:0); CDP-DG(a-17:0/a-21:0); Coenzyme A; Cytidine monophosphate; Cytidine triphosphate; Dihydroxyacetone phosphate; Glycerol 3-phosphate; Hydrogen Ion; Isotridecanoyl-CoA; LysoPA(a-13:0/0:0); NAD; NADH; PA(a-13:0/i-13:0); PG(16:0/16:0); PGP(a-13:0/i-13:0); Phosphate; Pyrophosphate; Water